EMBL GEMs Veillonella seminalis ACS 216 V Col6b: Aromatic Compounds Degradation, B Ketoadipate pathway
Organism: Veillonella seminalis ACS 216 V Col6b
4 reactions and 1 gene.
The model file names no subsystems; reactions are grouped by the subsystem or pathway that their identifiers have in BiGG, VMH, KEGG or MetaCyc, so a group may be only a fragment of its pathway.

1. 3-oxoadipate enol-lactone hydrolase, EC 3.1.1.24
   H2O + 5-Oxo-4,5-dihydrofuran-2-acetate => H+ + 3-Oxoadipate  (cytosol)

2. 3-oxoadipate CoA-transferase, EC 2.8.3.6
   Succinyl-CoA + 3-Oxoadipate => 3-Oxoadipyl-CoA + Succinate  (cytosol)

3. Protocatechuate 3 4 dioxygenase, EC 1.13.11.3
   O2 + 3,4-Dihydroxybenzoate => 2 H+ + Cis,cis-Butadiene-1,2,4-tricarboxylate  (cytosol)

4. MUCCY kt, EC 5.5.1.2
   H+ + Cis,cis-Butadiene-1,2,4-tricarboxylate => 4-Carboxymuconolactone  (cytosol)
   Genes: purB [WP_006555547_1]